KEGGModel (opencobra/cobratoolbox): Lysine degradation
Organism: an organism or community that the file does not name
51 reactions.
The model file names no subsystems; reactions are grouped by the subsystem or pathway that their identifiers have in BiGG, VMH, KEGG or MetaCyc, so a group may be only a fragment of its pathway.

1. N2-(D-1-carboxylethyl)-L-lysine:NADP+ oxidoreductase
   H2O + NADP+ + Lysopine ⇌ pyr + H+ + NADPH + lys-L  (cytosol)

2. L-Lysine:oxygen oxidoreductase(deaminating)
   H2O + O2 + lys-L ⇌ NH3 + h2o2 + 6-Amino-2-oxohexanoate  (cytosol)

3. D-Lysine:2-oxocarboxylate aminotransferase
   2-Oxo acid + D-Lysine ⇌ 6-Amino-2-oxohexanoate + D-Amino acid  (cytosol)

4. 6-Acetamido-2-oxohexanoate amidohydrolase
   H2O + 2-Oxo-6-acetamidocaproate ⇌ ac + 6-Amino-2-oxohexanoate  (cytosol)

5. 6-Amino-2-oxohexanoate cyclation
   6-Amino-2-oxohexanoate ⇌ H2O + delta1-Piperideine-2-carboxylate  (cytosol)

6. L-Pipecolate:NAD+ 2-oxidoreductase
   NAD+ + L-pipecolic acid; piperidine-2-carboxylic acid ⇌ H+ + NADH + delta1-Piperideine-2-carboxylate  (cytosol)

7. L-Pipecolate:NADP+ 2-oxidoreductase
   NADP+ + L-pipecolic acid; piperidine-2-carboxylic acid ⇌ H+ + NADPH + delta1-Piperideine-2-carboxylate  (cytosol)

8. N6-Acyl-L-lysine amidohydrolase
   H2O + N6-Acetyl-L-lysine ⇌ ac + lys-L  (cytosol)

9. 5-Acetamidopentanoate amidohydrolase
   H2O + 5-Acetamidopentanoate ⇌ ac + 5-Aminopentanoate  (cytosol)

10. 5-Aminopentanamide amidohydrolase
   H2O + 5-Aminopentanamide ⇌ NH3 + 5-Aminopentanoate  (cytosol)

11. 5-Aminopentanoate:2-oxoglutarate aminotransferase
   akg + 5-Aminopentanoate ⇌ glu-L + 5-Oxopentanoate  (cytosol)

12. glutarate-semialdehyde:NAD+ oxidoreductase
   H2O + NAD+ + 5-Oxopentanoate ⇌ H+ + NADH + Glutarate  (cytosol)

13. N6-(L-1,3-Dicarboxypropyl)-L-lysine:NAD+ oxidoreductase
   H2O + NAD+ + Saccharopine ⇌ H+ + glu-L + NADH + L 2 Aminoadipate 6 semialdehyde C6H11NO3  (cytosol)

14. L-2-Aminoadipate-6-semialdehyde:NAD+ 6-oxidoreductase
   H2O + NAD+ + L 2 Aminoadipate 6 semialdehyde C6H11NO3 ⇌ H+ + NADH + L-2-Aminoadipate  (cytosol)

15. L-2-Aminoadipate-6-semialdehyde:NADP+ 6-oxidoreductase
   H2O + NADP+ + L 2 Aminoadipate 6 semialdehyde C6H11NO3 ⇌ H+ + NADPH + L-2-Aminoadipate  (cytosol)

16. N6-Acetyl-L-lysine:2-oxoglutarate aminotransferase
   akg + N6-Acetyl-L-lysine ⇌ glu-L + 2-Oxo-6-acetamidocaproate  (cytosol)

17. rxn02893
   CO2 + H+ + NADH + 5-Acetamidopentanoate ⇌ H2O + NAD+ + 2-Oxo-6-acetamidocaproate  (cytosol)

18. L-lysine,NADPH:oxygen oxidoreductase (6-hydroxylating)
   O2 + H+ + NADPH + lys-L ⇌ H2O + NADP+ + N6-Hydroxy-L-lysine  (cytosol)

19. Acetyl-CoA:N6-hydroxy-L-lysine 6-acetyltransferase
   Acetyl-CoA + N6-Hydroxy-L-lysine ⇌ CoA + N6-Acetyl-N6-hydroxylysine  (cytosol)

20. L-Lysine:oxygen 2-oxidoreductase (decarboxylating)
   O2 + lys-L ⇌ H2O + CO2 + 5-Aminopentanamide  (cytosol)

21. rxn00316
   Acetyl-CoA + lys-L ⇌ CoA + N6-Acetyl-L-lysine  (cytosol)

22. Acetyl-phosphate:L-lysine N6-acetyltransferase
   actp + lys-L ⇌ Phosphate + N6-Acetyl-L-lysine  (cytosol)

23. L-Lysine racemase
   lys-L ⇌ D-Lysine  (cytosol)

24. D-2,6-Diaminohexanoic acid 5,6-aminomutase
   D-Lysine ⇌ 2,5-Diaminohexanoate  (cytosol)

25. 2,5-Diaminohexanoate:NAD+ oxidoreductase (deaminating)
   H2O + NAD+ + 2,5-Diaminohexanoate ⇌ NH3 + H+ + NADH + 2-Amino-5-oxohexanoate  (cytosol)

26. 2,5-Diaminohexanoate:NADP+ oxidoreductase (deaminating)
   H2O + NADP+ + 2,5-Diaminohexanoate ⇌ NH3 + H+ + NADPH + 2-Amino-5-oxohexanoate  (cytosol)

27. L-Lysine 2,3-aminomutase
   lys-L ⇌ L-beta-Lysine  (cytosol)

28. (3S)-3,6-Diaminohexanoate 5,6-aminomutase
   L-beta-Lysine ⇌ (3S,5S)-3,5-Diaminocaproate  (cytosol)

29. L-erythro-3,5-diaminohexanoate:NAD+ oxidoreductase (deaminating)
   H2O + NAD+ + (3S,5S)-3,5-Diaminocaproate ⇌ NH3 + H+ + NADH + (S)-5-Amino-3-oxohexanoate  (cytosol)

30. L-Lysine carboxy-lyase
   lys-L ⇌ CO2 + 1,5-Diaminopentane  (cytosol)

31. rxn02605
   1,5-Diaminopentane ⇌ Piperideine  (cytosol)

32. N6-(L-1,3-Dicarboxypropyl)-L-lysine:NADP+ oxidoreductase
   H2O + NADP+ + Saccharopine ⇌ H+ + akg + NADPH + lys-L  (cytosol)

33. 4-Trimethylammoniobutanoate,2-oxoglutarate:oxygen oxidoreductase
   O2 + akg + Gamma-butyrobetaine ⇌ CO2 + succ + crn-D  (cytosol)

34. Protein lysine,2-oxoglutarate:oxygen oxidoreductase
   O2 + akg + Peptidyl-L-lysine ⇌ H2O + CO2 + succ + 5-Hydroxylysine  (cytosol)

35. GTP:5-hydroxy-L-lysine O-phosphotransferase
   GTP C10H12N5O14P3 + 5-Hydroxylysine ⇌ GDP C10H12N5O11P2 + 5-Phosphonooxy-L-lysine  (cytosol)

36. UDPgalactose:procollagen-5-hydroxy-L-lysine D-galactosyltransferase
   UDPgalactose + 5-Hydroxylysine ⇌ UDP C9H11N2O12P2 + Procollagen 5-(D-galactosyl)-L-lysine  (cytosol)

37. N6,N6,N6-Trimethyl-L-lysine,2-oxoglutarate:oxygen oxidoreductase
   O2 + akg + N6,N6,N6-Trimethyl-L-lysine ⇌ CO2 + succ + 3-Hydroxy-N6,N6,N6-trimethyl-L-lysine  (cytosol)

38. 5,10-Methylenetetrahydrofolate:glycine hydroxymethyltransferase
   gly + 4-Trimethylammoniobutanal ⇌ 3-Hydroxy-N6,N6,N6-trimethyl-L-lysine  (cytosol)

39. Butanoyl-CoA:(acceptor) 2,3-oxidoreductase
   NAD+ + Butanoyl-CoA ⇌ H+ + NADH + Crotonoyl-CoA  (cytosol)

40. Glutaryl-CoA:(acceptor) 2,3-oxidoreductase (decarboxylating)
   A + Glutaryl-CoA ⇌ CO2 + AH2 + Crotonoyl-CoA  (cytosol)

41. L-3-Aminobutyryl-CoA ammonia-lyase
   L-3-Aminobutyryl-CoA ⇌ NH3 + Crotonoyl-CoA  (cytosol)

42. Butanoyl-CoA:acetoacetate CoA-transferase
   acac + Butanoyl-CoA ⇌ Acetoacetyl-CoA + but  (cytosol)

43. 2-Oxoadipate:lipoamde 2-oxidoreductase(decarboxylating and
   Enzyme N6-(lipoyl)lysine + 2-Oxoadipate ⇌ CO2 + S-Glutaryldihydrolipoamide  (cytosol)

44. Glutaryl-CoA:dihydrolipoamide S-succinyltransferase
   Glutaryl-CoA + Dihydrolipoamide-E ⇌ CoA + S-Glutaryldihydrolipoamide  (cytosol)

45. L-Pipecolate:oxygen 1,6-oxidoreductase
   O2 + L-pipecolic acid; piperidine-2-carboxylic acid ⇌ h2o2 + delta1-Piperideine-6-L-carboxylate  (cytosol)

46. L-Pipecolate:(acceptor) 1,6-oxidoreductase
   FAD + L-pipecolic acid; piperidine-2-carboxylic acid ⇌ FADH2 + delta1-Piperideine-6-L-carboxylate  (cytosol)

47. 4-Trimethylammoniobutanal:NAD+ 1-oxidoreductase
   H2O + NAD+ + 4-Trimethylammoniobutanal ⇌ H+ + NADH + Gamma-butyrobetaine  (cytosol)

48. rxn06515
   amet + Peptidyl-L-lysine ⇌ S-Adenosyl-L-homocysteine + Protein N6-methyl-L-lysine  (cytosol)

49. S-Adenosyl-L-methionine:cytochrome-c-L-lysine N6-methyltransferase
   amet + Protein N6-methyl-L-lysine ⇌ S-Adenosyl-L-homocysteine + Protein N6,N6-dimethyl-L-lysine  (cytosol)

50. S-Adenosyl-L-methionine:cytochrome-c-L-lysine N6-methyltransferase
   amet + Protein N6,N6-dimethyl-L-lysine ⇌ S-Adenosyl-L-homocysteine + Protein N6,N6,N6-trimethyl-L-lysine  (cytosol)

51. rxn11598
   2 Protein + N6,N6,N6-Trimethyl-L-lysine ⇌ 2 H2O + Protein N6,N6,N6-trimethyl-L-lysine  (cytosol)